ftINIT_iMiceBrain (BaloniLab/iMiceBrain): Androgen and estrogen synthesis and metabolism
Organism: Mus musculus
24 reactions and 55 genes.

1. Quinine 3-Monooxygenase, EC 1.14.14.1
   Oxygen + H+ + NADPH + Estrone => H2O + NADP+ + 2-Hydroxyestrone  (cytoplasm)

2. Catechol O-Methyltransferase, EC 2.1.1.6
   S-Adenosyl-L-Methionine + 2-Hydroxyestrone <=> H+ + S-Adenosyl-L-Homocysteine + 2-Methoxyestrone  (cytoplasm)

3. Catechol O-Methyltransferase, EC 2.1.1.6
   S-Adenosyl-L-Methionine + 2-Hydroxyestradiol <=> H+ + S-Adenosyl-L-Homocysteine + 2-Methoxyestradiol-17Beta  (cytoplasm)

4. Unspecific Monooxygenase, EC 1.14.13.-, 1.14.14.1
   H+ + NADPH + Oxygen + Estrone => NADP+ + H2O + 16Alpha-Hydroxyestrone  (endoplasmic_reticulum)
   Genes: Cyp1a1 or Cyp1a2 or Cyp2e1 or Cyp3a25 or Cyp3a13 or Cyp3a16 or Cyp3a44 or Cyp3a11 or Cyp3a59 or Cyp3a57 or Cyp3a41b or Cyp2c38 or Cyp2c29 or Cyp2c39 or Cyp2d22 or Cyp2a4 or Cyp2a5 or Cyp19a1 or Cyp2c66 or Cyp2c65 or Cyp4b1 or Cyp2b10 or Cyp3a41a or Cyp2f2 or Cyp2c55 or Cyp2j6 or Cyp4f15 or Cyp1b1 or Cyp4x1 or Cyp2s1 or Cyp4f40 or Cyp4f14

5. Unspecific Monooxygenase, EC 1.14.14.1
   Oxygen + H+ + NADPH + Estradiol => H2O + NADP+ + 2-Hydroxyestradiol  (cytoplasm)

6. 3Alpha-Hydroxysteroid 3-Dehydrogenase (Si-Specific)
   NADP+ + 5Alpha-Androstane-3Alpha,17Beta-Diol <=> H+ + NADPH + 17Beta-Hydroxy-5Alpha-Androstan-3-One  (cytoplasm)

7. Steryl-Sulfatase
   H+ + 17Beta-Hydroxy-5Alpha-Androstan-3-One + Sulfate <=> H2O + 5Alpha-Dihydrotestosterone Sulfate  (cytoplasm)
   Genes: Sts

8. Steroid 17Alpha-Monooxygenase
   Oxygen + H+ + NADPH + Pregnenolone => H2O + NADP+ + 17Alpha-Hydroxypregnenolone  (cytoplasm)
   Genes: Cyp17a1

9. 17Alpha-Hydroxypregnenolone Acetaldehyde-Lyase
   Oxygen + 2 H+ + 2 NADPH + 17Alpha-Hydroxypregnenolone => 2 H2O + 2 NADP+ + Acetaldehyde + 3Beta-Hydroxyandrost-5-En-17-One  (cytoplasm)
   Genes: Cyp17a1

10. 3Beta-Hydroxy-Delta5-Steroid Dehydrogenase
   NAD+ + 3Beta-Hydroxyandrost-5-En-17-One => H+ + NADH + Androst-5-Ene-3,17-Dione  (cytoplasm)
   Genes: Hsd3b6 or Hsd3b1 or Hsd3b5 or Hsd3b3 or Hsd3b2 or Hsd3b4 or Hsd3b8

11. Steroid Delta-Isomerase
   H+ + NAD+ + Androst-5-Ene-3,17-Dione => NADH + Androst-4-Ene-3,17-Dione  (cytoplasm)
   Genes: Hsd3b6 or Hsd3b1 or Hsd3b5 or Hsd3b3 or Hsd3b2 or Hsd3b4 or Hsd3b8

12. Delta4-3-Oxosteroid 5Beta-Reductase
   H+ + NADPH + Androst-4-Ene-3,17-Dione <=> NADP+ + 5Alpha-Androstane-3,17-Dione  (cytoplasm)
   Genes: Akr1d1

13. 3 (Or 17)Alpha-Hydroxysteroid Dehydrogenase
   H+ + NADH + 5Alpha-Androstane-3,17-Dione => NAD+ + Androsterone  (cytoplasm)
   Genes: Akr1c21 or Akr1c18 or Akr1c6

14. Steryl-Sulfatase
   H+ + Androsterone + Sulfate <=> H2O + Androsterone Sulfate  (cytoplasm)
   Genes: Sts

15. 3 (Or 17)Alpha-Hydroxysteroid Dehydrogenase
   H+ + NADPH + 5Alpha-Androstane-3,17-Dione => NADP+ + Androsterone  (cytoplasm)
   Genes: Akr1c21 or Akr1c18 or Akr1c6

16. Alcohol Sulfotransferase
   3'-Phosphoadenylyl Sulfate + 17Alpha-Hydroxypregnenolone => H+ + Adenosine 3,5-Bismonophosphate + 17Alpha-Hydroxypregnenolone Sulfate  (cytoplasm)
   Genes: Sult2b1

17. 3Beta-Hydroxy-Delta5-Steroid Dehydrogenase
   NAD+ + 17Alpha-Hydroxypregnenolone => H+ + NADH + Pregn-5-Ene-3,20-Dione-17-Ol  (cytoplasm)
   Genes: Hsd3b6 or Hsd3b1 or Hsd3b5 or Hsd3b3 or Hsd3b2 or Hsd3b4 or Hsd3b8

18. Steroid Delta-Isomerase
   Pregn-5-Ene-3,20-Dione-17-Ol => 17Alpha-Hydroxyprogesterone  (cytoplasm)
   Genes: Hsd3b6 or Hsd3b1 or Hsd3b5 or Hsd3b3 or Hsd3b2 or Hsd3b4 or Hsd3b8

19. 3Beta-Hydroxy-Delta5-Steroid Dehydrogenase
   NAD+ + 3Beta-Hydroxyandrost-5-En-17-One => H+ + NADH + Androst-5-Ene-3,17-Dione  (endoplasmic_reticulum)
   Genes: Hsd3b6 or Hsd3b1 or Hsd3b5 or Hsd3b3 or Hsd3b2 or Hsd3b4 or Hsd3b8

20. Steroid Delta-Isomerase
   H+ + NAD+ + Androst-5-Ene-3,17-Dione => NADH + Androst-4-Ene-3,17-Dione  (endoplasmic_reticulum)
   Genes: Hsd3b6 or Hsd3b1 or Hsd3b5 or Hsd3b3 or Hsd3b2 or Hsd3b4 or Hsd3b8

21. 3-Oxo-5Alpha-Steroid 4-Dehydrogenase (NADP+)
   H+ + NADPH + Testosterone => NADP+ + 17Beta-Hydroxy-5Alpha-Androstan-3-One  (cytoplasm)
   Genes: Srd5a2 or Srd5a3 or Srd5a1

22. Unspecific Monooxygenase
   Oxygen + 2 H+ + Testosterone => H2O + W Hydroxy Testosterone  (cytoplasm)
   Genes: Cyp2d22 or Cyp3a41b or Cyp3a11 or Cyp3a41a or Cyp3a44 or Cyp3a16 or Cyp2c55 or Cyp2e1 or Cyp2j6 or Cyp19a1 or Cyp1b1 or Cyp2c66 or Cyp2c65 or Cyp2c38 or Cyp2c29 or Cyp2c39 or Cyp1a1 or Cyp1a2 or Cyp4b1 or Cyp2u1 or Cyp3a25 or Cyp3a13 or Cyp3a59 or Cyp3a57 or Cyp2s1 or Cyp4f40 or Cyp4f14 or Cyp4x1 or Cyp4f15 or Cyp2b10 or Cyp2f2 or Cyp2a4 or Cyp2a5

23. Peroxidase
   2 H2O + 17Beta-Estradiol-3,4-Semiquinone <=> Hydrogen Peroxide + 4-Hydroxyestradiol  (cytoplasm)
   Genes: Mpo or Tpo or Prdx6 or Lpo or Epx

24. Peroxidase
   2 H2O + 17Beta-Estradiol-3,4-Semiquinone <=> Hydrogen Peroxide + 4-Hydroxyestradiol  (lysosome)
   Genes: Mpo or Tpo or Prdx6 or Lpo or Epx

Genes: Cyp1a1, Cyp1a2, Cyp2e1, Cyp3a25, Cyp3a13, Cyp3a16, Cyp3a44, Cyp3a11, Cyp3a59, Cyp3a57, Cyp3a41b, Cyp2c38, Cyp2c29, Cyp2c39, Cyp2d22, Cyp2a4, Cyp2a5, Cyp19a1, Cyp2c66, Cyp2c65, Cyp4b1, Cyp2b10, Cyp3a41a, Cyp2f2, Cyp2c55, Cyp2j6, Cyp4f15, Cyp1b1, Cyp4x1, Cyp2s1, Cyp4f40, Cyp4f14, Sts, Cyp17a1, Sult2b1, Hsd3b6, Hsd3b1, Hsd3b5, Hsd3b3, Hsd3b2, Hsd3b4, Hsd3b8, Srd5a2, Srd5a3, Srd5a1, Akr1d1, Akr1c21, Akr1c18, Akr1c6, Cyp2u1, Mpo, Tpo, Prdx6, Lpo, Epx